# Pyruvate metabolism - Variovorax sp. 38R
KEGG pathway vav00620
Organism: Variovorax sp. 38R (Prokaryotes > Bacteria > Betaproteobacteria > Variovorax)
Projected from a reference pathway through KEGG orthologs, so not all of it need apply to this organism.
Only part of this genome's gene assignments is listed here.
Class: Metabolism > Carbohydrate metabolism

Pyruvate oxidation, pyruvate => acetyl-CoA (module M00307, complete in this genome):
1. Pyruvate + Thiamin diphosphate => 2-(alpha-Hydroxyethyl)thiamine diphosphate. Pyruvate + Thiamin diphosphate <=> 2-(alpha-Hydroxyethyl)thiamine diphosphate + CO2 (R00014, EC 1.2.4.1). Catalysed by pyruvate dehydrogenase E1 component: aceE (IG196_17915), mdeB (IG196_29930).
2. 2-(alpha-Hydroxyethyl)thiamine diphosphate + Enzyme N6-(lipoyl)lysine <=> [Dihydrolipoyllysine-residue acetyltransferase] S-acetyldihydrolipoyllysine + Thiamin diphosphate (R03270, EC 1.2.4.1). Catalysed by pyruvate dehydrogenase E1 component: aceE, mdeB.
3. [Dihydrolipoyllysine-residue acetyltransferase] S-acetyldihydrolipoyllysine <=> Acetyl-CoA + Enzyme N6-(dihydrolipoyl)lysine. Acetyl-CoA + Enzyme N6-(dihydrolipoyl)lysine <=> CoA + [Dihydrolipoyllysine-residue acetyltransferase] S-acetyldihydrolipoyllysine (R02569, EC 2.3.1.12). Catalysed by pyruvate dehydrogenase E2 component (dihydrolipoyllysine-residue acetyltransferase): aceF (IG196_17910).
* Alternative to steps 1-3: Pyruvate => Acetyl-CoA. Pyruvate + CoA + NAD+ <=> Acetyl-CoA + CO2 + NADH + H+ (R00209, EC 1.2.1.104). Catalysed by pyruvate dehydrogenase E1 component: aceE, mdeB; dihydrolipoyl dehydrogenase: lpdA (IG196_17845), lpdA (IG196_17900); pyruvate dehydrogenase E2 component (dihydrolipoyllysine-residue acetyltransferase): aceF.
4. Enzyme N6-(dihydrolipoyl)lysine <=> Enzyme N6-(lipoyl)lysine. Enzyme N6-(dihydrolipoyl)lysine + NAD+ <=> Enzyme N6-(lipoyl)lysine + NADH + H+ (R07618, EC 1.8.1.4). Catalysed by dihydrolipoyl dehydrogenase: lpdA.

Further reactions:
* Phosphoenolpyruvate => Oxaloacetate. Orthophosphate + Oxaloacetate <=> H2O + Phosphoenolpyruvate + CO2 (R00345, EC 4.1.1.31). Catalysed by phosphoenolpyruvate carboxylase: ppc (IG196_06025).
* Pyruvate <=> Phosphoenolpyruvate. ATP + Pyruvate + H2O <=> AMP + Phosphoenolpyruvate + Orthophosphate (R00199, EC 2.7.9.2). Catalysed by pyruvate, water dikinase: ppsA (IG196_10155).
* Phosphoenolpyruvate => Pyruvate. ATP + Pyruvate <=> ADP + Phosphoenolpyruvate (R00200, EC 2.7.1.40). Catalysed by pyruvate kinase: pyk (IG196_29655).
* Acetyl phosphate => Acetate. Acetyl phosphate + H2O <=> Acetate + Orthophosphate (R00317, EC 3.6.1.7). Catalysed by acylphosphatase: IG196_27190.
* Acetate <=> Acetyl adenylate. ATP + Acetate <=> Diphosphate + Acetyl adenylate (R00316, EC 6.2.1.1). Catalysed by acetyl-CoA synthetase: acs (IG196_13275).
* Acetyl adenylate <=> Acetyl-CoA. Acetyl adenylate + CoA <=> AMP + Acetyl-CoA (R00236, EC 6.2.1.1). Catalysed by acetyl-CoA synthetase: acs.
* Acetyl-CoA => Acetoacetyl-CoA. 2 Acetyl-CoA <=> CoA + Acetoacetyl-CoA (R00238, EC 2.3.1.9). Catalysed by acetyl-CoA C-acetyltransferase: IG196_26745, IG196_26800.
* Acetyl-CoA => (S)-Malate. (S)-Malate + CoA <=> Acetyl-CoA + H2O + Glyoxylate (R00472, EC 2.3.3.9). Catalysed by malate synthase: IG196_01275.
* Acetyl-CoA => Malonyl-CoA. ATP + Acetyl-CoA + HCO3- <=> ADP + Orthophosphate + Malonyl-CoA (R00742, EC 6.4.1.2). Catalysed by acetyl-CoA carboxylase, biotin carboxylase subunit: accC (IG196_03150); acetyl-CoA carboxylase carboxyl transferase subunit alpha: IG196_12875; acetyl-CoA carboxylase carboxyl transferase subunit beta: IG196_06260.
* Phosphoenolpyruvate => Pyruvate. Nucleoside triphosphate + Pyruvate <=> NDP + Phosphoenolpyruvate (R02320, EC 2.7.1.40). Catalysed by pyruvate kinase: pyk.
* (S)-Malate <=> Fumarate. (S)-Malate <=> Fumarate + H2O (R01082, EC 4.2.1.2). Catalysed by fumarate hydratase, class I: IG196_13235; fumarate hydratase, class II: fumC (IG196_13255).
* Acetaldehyde <=> Acetate. Acetaldehyde + NAD+ + H2O <=> Acetate + NADH + H+ (R00710, EC 1.2.1.3). Catalysed by aldehyde dehydrogenase (NAD+): IG196_09130, IG196_24635.
* Acetaldehyde <=> Acetate. Acetaldehyde + NADP+ + H2O <=> Acetate + NADPH + H+ (R00711, EC 1.2.1.-). Catalysed by aldehyde dehydrogenase: IG196_11640.
* Ethanol <=> Acetaldehyde. Ethanol + NAD+ <=> Acetaldehyde + NADH + H+ (R00754, EC 1.1.1.1). Catalysed by S-(hydroxymethyl)glutathione dehydrogenase / alcohol dehydrogenase: IG196_25055.
* (R)-S-Lactoylglutathione => (R)-Lactate. (R)-S-Lactoylglutathione + H2O <=> Glutathione + (R)-Lactate (R01736, EC 3.1.2.6). Catalysed by hydroxyacylglutathione hydrolase: gloB (IG196_16460).
* (R)-S-Lactoylglutathione <=> Methylglyoxal. (R)-S-Lactoylglutathione <=> Glutathione + Methylglyoxal (R02530, EC 4.4.1.5). Catalysed by lactoylglutathione lyase: IG196_09555.

Modules complete in this genome:
* Pyruvate oxidation, pyruvate => acetyl-CoA (M00307)
